Cardiolipin Biosynthesis CL(i-13:0/i-15:0/i-17:0/a-17:0) (SMP0058064, PW058989)

Organism: Homo sapiens
Category: Disease

Summary
Cardiolipin (CL) is an important component of the inner mitochondrial membrane where it constitutes about 20% of the total lipid composition. It is essential for the optimal function of numerous enzymes that are involved in mitochondrial energy metabolism. (Wikipedia) Cardiolipin biosynthesis occurs mainly in the mitochondria, but there also exists an alternative synthesis route for CDP-diacylglycerol that takes place in the endoplasmic reticulum. This second route may supplement this pathway. All membrane-localized enzymes are coloured dark green in the image. First, dihydroxyacetone phosphate (or glycerone phosphate) from glycolysis is used by the cytosolic enzyme glycerol-3-phosphate dehydrogenase [NAD(+)] to synthesize sn-glycerol 3-phosphate. Second, the mitochondrial outer membrane enzyme glycerol-3-phosphate acyltransferase esterifies an acyl-group to the sn-1 position of sn-glycerol 3-phosphate to form 1-acyl-sn-glycerol 3-phosphate (lysophosphatidic acid or LPA). Third, the enzyme 1-acyl-sn-glycerol-3-phosphate acyltransferase converts LPA into phosphatidic acid (PA or 1,2-diacyl-sn-glycerol 3-phosphate) by esterifying an acyl-group to the sn-2 position of the glycerol backbone. PA is then transferred to the inner mitochondrial membrane to continue cardiolipin synthesis. Fourth, magnesium-dependent phosphatidate cytidylyltransferase catalyzes the conversion of PA into CDP-diacylglycerol. Fifth, CDP-diacylglycerol--glycerol-3-phosphate 3-phosphatidyltransferase synthesizes phosphatidylglycerophosphate (PGP). Sixth, phosphatidylglycerophosphatase and protein-tyrosine phosphatase dephosphorylates PGP to form phosphatidylglycerol (PG). Last, cardiolipin synthase catalyzes the synthesis of cardiolipin by transferring a phosphatidyl group from a second CDP-diacylglycerol to PG. It requires a divalent metal cation cofactor. Newly synthesized cardiolipins undergo remodeling, a process carried out by the enzyme tafazzin. A mutated tafazzin gene disrupts this post-synthetic remodeling and causes Barth syndrome (BTHS), an X-linked human disease (PMID: 16973164). BTHS patients seem to lack acyl specificity and consequently, many potential cardiolipin species can exist (PMID: 16226238).

Reactions
1. NADH + Dihydroxyacetone phosphate + Hydrogen Ion => NAD + Glycerol 3-phosphate; catalyst: Glycerol-3-phosphate dehydrogenase [NAD(+)], cytoplasmic (GPD1)
2. Isotridecanoyl-CoA + Glycerol 3-phosphate => Coenzyme A + LPA(i-13:0/0:0); catalyst: Glycerol-3-phosphate acyltransferase 1, mitochondrial (GPAM)
3. LPA(i-13:0/0:0) + Isopentadecanoyl-CoA => Coenzyme A + PA(i-13:0/i-15:0); catalyst: 1-acyl-sn-glycerol-3-phosphate acyltransferase epsilon (AGPAT5)
4. PA(i-13:0/i-15:0) + Cytidine triphosphate => CDP-DG(i-13:0/i-15:0) + Pyrophosphate; catalyst: Phosphatidate cytidylyltransferase 2 (CDS2); EC 2.7.7.41
5. CDP-DG(i-13:0/i-15:0) + Glycerol 3-phosphate => Cytidine monophosphate + PGP(i-13:0/i-15:0); catalyst: CDP-diacylglycerol--glycerol-3-phosphate 3-phosphatidyltransferase, mitochondrial (PGS1); EC 2.7.8.5
6. Water + PGP(i-13:0/i-15:0) => PG(i-13:0/i-15:0) + Phosphate; catalyst: Phosphatidylglycerophosphatase and protein-tyrosine phosphatase 1 (PTPMT1)
7. PG(i-13:0/i-15:0) + CDP-DG(i-17:0/a-17:0) => Cytidine monophosphate + CL(i-13:0/i-15:0/i-17:0/a-17:0); catalyst: Cardiolipin synthase (CRLS1)

Linked pathways
Glycolysis via Dihydroxyacetone phosphate

Proteins
Phosphatidate cytidylyltransferase 2 (CDS2, O95674); Cardiolipin synthase (CRLS1, Q9UJA2); CDP-diacylglycerol--glycerol-3-phosphate 3-phosphatidyltransferase, mitochondrial (PGS1, Q32NB8); Glycerol-3-phosphate acyltransferase 1, mitochondrial (GPAM, Q9HCL2); Glycerol-3-phosphate dehydrogenase [NAD(+)], cytoplasmic (GPD1, P21695); Phosphatidylglycerophosphatase and protein-tyrosine phosphatase 1 (PTPMT1, Q8WUK0); 1-acyl-sn-glycerol-3-phosphate acyltransferase epsilon (AGPAT5, Q9NUQ2)

Metabolites
CDP-DG(i-13:0/i-15:0); CDP-DG(i-17:0/a-17:0); CL(i-13:0/i-15:0/i-17:0/a-17:0); Coenzyme A; Cytidine monophosphate; Cytidine triphosphate; Dihydroxyacetone phosphate; Glycerol 3-phosphate; Hydrogen Ion; Isopentadecanoyl-CoA; Isotridecanoyl-CoA; LPA(i-13:0/0:0); NAD; NADH; PA(i-13:0/i-15:0); PG(i-13:0/i-15:0); PGP(i-13:0/i-15:0); Phosphate; Pyrophosphate; Water

References
PMID 16678169, PMID 21173190, PMID 22409430, PMID 18238778, PMID 16460752, PMID 24549054, PMID 7772607, PMID 14702039, PMID 17974005